GCA_000018045.1 (dienerlab/2026_strain_course): ethylmalonyl-CoA pathway
Organism: an organism or community that the file does not name
33 reactions and 11 genes.

- CoA + 3-Oxoadipyl-CoA → Acetyl-CoA + Succinyl-CoA in the cytosol. Succinyl-CoA:acetyl-CoA C-acyltransferase (EC 2.3.1.16, 2.3.1.9), encoded by CP000822_1_154 or CP000822_1_3508 or CP000822_1_369 or CP000822_1_457.
- 2 Acetyl-CoA ⇌ CoA + Acetoacetyl-CoA in the cytosol. Acetyl-CoA:acetyl-CoA C-acetyltransferase (EC 2.3.1.16, 2.3.1.9), encoded by CP000822_1_154 or CP000822_1_3508 or CP000822_1_369 or CP000822_1_457.
- H+ + NADPH + Acetoacetyl-CoA → NADP + (R)-3-Hydroxybutanoyl-CoA in the cytosol. (R)-3-Hydroxybutanoyl-CoA:NADP+ oxidoreductase (EC 1.1.1.36), encoded by CP000822_1_155 or CP000822_1_370.
- (R)-3-Hydroxybutanoyl-CoA ⇌ H2O + Crotonyl-CoA in the cytosol. (3R)-3-Hydroxybutanoyl-CoA hydro-lyase (EC 4.2.1.150), no gene assigned.
- (S)-3-Hydroxybutyryl-CoA ⇌ H2O + Crotonyl-CoA in the cytosol. (S)-3-Hydroxybutanoyl-CoA hydro-lyase (EC 4.2.1.150), no gene assigned.
- H2O + H+ + Crotonyl-CoA ⇌ 3-Hydroxybutanoyl-CoA in the cytosol. rxn03874 (EC 4.2.1.150), no gene assigned.
- 2 H+ + NADPH + Acetoacetyl-CoA → NADP + 3-Hydroxybutanoyl-CoA in the cytosol. (S)-3-Hydroxybutanoyl-CoA:NADP+ oxidoreductase (EC 1.1.1.36), encoded by CP000822_1_155 or CP000822_1_370 or CP000822_1_722.
- NAD + M_3_Hydroxybutyryl_CoA ⇌ 2 H+ + NADH + Acetoacetyl-CoA in the cytosol. 3_Hydroxybutyryl_CoA_reductase (EC 1.1.1.36), encoded by CP000822_1_155 or CP000822_1_370.
- Acetyl-CoA + Propionyl-CoA ⇌ CoA + 2-Methylacetoacetyl-CoA in the cytosol. acetyl-CoA:propanoyl-CoA 2-C-acetyltransferase (EC 2.3.1.16, 2.3.1.9), encoded by CP000822_1_154 or CP000822_1_3508 or CP000822_1_369 or CP000822_1_457.
- Acetyl-CoA + Butyryl-CoA ⇌ CoA + 3-Oxohexanoyl-CoA in the cytosol. butanoyl-CoA:acetyl-CoA C-butanoyltransferase (EC 2.3.1.16, 2.3.1.9), encoded by CP000822_1_154 or CP000822_1_3508 or CP000822_1_369 or CP000822_1_457.
- H+ + NADPH + 3-Oxohexanoyl-CoA ⇌ NADP + (R)-Hydroxyhexanoyl-CoA in the cytosol. (3R)-3-Hydroxyacyl-CoA:NADP+ oxidoreductase (EC 1.1.1.36), encoded by CP000822_1_155 or CP000822_1_370.
- Acetyl-CoA + Octanoyl-CoA ⇌ CoA + 3-Oxodecanoyl-CoA in the cytosol. Octanoyl-CoA:acetyl-CoA C-acyltransferase (EC 2.3.1.16, 2.3.1.9), encoded by CP000822_1_154 or CP000822_1_3508 or CP000822_1_369 or CP000822_1_457.
- H+ + NADPH + 3-Oxodecanoyl-CoA ⇌ NADP + (R)-Hydroxydecanoyl-CoA in the cytosol. (3R)-3-Hydroxyacyl-CoA:NADP+ oxidoreductase (EC 1.1.1.36), encoded by CP000822_1_155 or CP000822_1_370.
- Acetyl-CoA + Myristoyl-CoA ⇌ CoA + 3-Oxopalmitoyl-CoA in the cytosol. myristoyl-CoA:acetylCoA C-myristoyltransferase (EC 2.3.1.16, 2.3.1.9), encoded by CP000822_1_154 or CP000822_1_3508 or CP000822_1_369 or CP000822_1_457.
- Acetyl-CoA + Decanoyl-CoA ⇌ CoA + 3-Oxododecanoyl-CoA in the cytosol. Decanoyl-CoA:acetyl-CoA C-acyltransferase (EC 2.3.1.16, 2.3.1.9), encoded by CP000822_1_154 or CP000822_1_3508 or CP000822_1_369 or CP000822_1_457.
- H+ + NADPH + 3-Oxododecanoyl-CoA ⇌ NADP + (R)-3-Hydroxydodecanoyl-CoA in the cytosol. (R)-Hydroxyacyl-CoA:NADP oxidoreductase (EC 1.1.1.36), encoded by CP000822_1_155 or CP000822_1_370.
- Acetyl-CoA + Hexanoyl-CoA ⇌ CoA + 3-Oxooctanoyl-CoA in the cytosol. Hexanoyl-CoA:acetyl-CoA C-acyltransferase (EC 2.3.1.16, 2.3.1.9), encoded by CP000822_1_154 or CP000822_1_3508 or CP000822_1_369 or CP000822_1_457.
- H+ + NADPH + 3-Oxooctanoyl-CoA ⇌ NADP + (R)-Hydroxyoctanoyl-CoA in the cytosol. (3R)-3-Hydroxyacyl-CoA:NADP+ oxidoreductase (EC 1.1.1.36), encoded by CP000822_1_155 or CP000822_1_370.
- CoA + Benzoyl acetyl-CoA ⇌ H+ + Acetyl-CoA + Benzoyl-CoA in the cytosol. rxn03796 (EC 2.3.1.16, 2.3.1.9), encoded by CP000822_1_154 or CP000822_1_3508 or CP000822_1_369 or CP000822_1_457.
- Acetyl-CoA + Acyl-CoA ⇌ CoA + 3-Oxoacyl-CoA in the cytosol. Acyl-CoA:acetyl-CoA C-acyltransferase (EC 2.3.1.16, 2.3.1.9), encoded by CP000822_1_154 or CP000822_1_3508 or CP000822_1_369 or CP000822_1_457.
- NADP + (R)-3-Hydroxyacyl-CoA ⇌ H+ + NADPH + 3-Oxoacyl-CoA in the cytosol. (3R)-3-Hydroxyacyl-CoA:NADP+ oxidoreductase (EC 1.1.1.36), encoded by CP000822_1_155 or CP000822_1_370.
- Acetyl-CoA + Lauroyl-CoA ⇌ CoA + 3-Oxotetradecanoyl-CoA in the cytosol. Lauroyl-CoA:acetyl-CoA C-acyltransferase (EC 2.3.1.16, 2.3.1.9), encoded by CP000822_1_154 or CP000822_1_3508 or CP000822_1_369 or CP000822_1_457.
- H+ + NADPH + 3-Oxotetradecanoyl-CoA ⇌ NADP + (R)-3-hydroxytetradecanoyl-coa in the cytosol. (3R)-3-Hydroxyacyl-CoA:NADP+ oxidoreductase (EC 1.1.1.36), encoded by CP000822_1_155 or CP000822_1_370.
- Acetyl-CoA + OPC6-CoA ⇌ CoA + 3-Oxo-OPC8-CoA in the cytosol. rxn07681 (EC 2.3.1.16, 2.3.1.9), encoded by CP000822_1_154 or CP000822_1_3508 or CP000822_1_369 or CP000822_1_457.
- Acetyl-CoA + OPC4-CoA ⇌ CoA + 3-Oxo-OPC6-CoA in the cytosol. rxn07685 (EC 2.3.1.16, 2.3.1.9), encoded by CP000822_1_154 or CP000822_1_3508 or CP000822_1_369 or CP000822_1_457.
- Acetyl-CoA + (+)-7-Isojasmonic acid CoA ⇌ CoA + 3-Oxo-OPC4-CoA in the cytosol. rxn07689 (EC 2.3.1.16, 2.3.1.9), encoded by CP000822_1_154 or CP000822_1_3508 or CP000822_1_369 or CP000822_1_457.
- Acetyl-CoA + (4Z,7Z,10Z,13Z,16Z,19Z)-Docosahexaenoyl-CoA ⇌ CoA + (6Z,9Z,12Z,15Z,18Z,21Z)-3-Oxotetracosahexa-6,9,12,15,18,21-enoyl-CoA in the cytosol. rxn07727 (EC 2.3.1.16, 2.3.1.9), encoded by CP000822_1_154 or CP000822_1_3508 or CP000822_1_369 or CP000822_1_457.
- Acetyl-CoA + (4Z,7Z,10Z,13Z,16Z)-Docosapentaenoyl-CoA ⇌ CoA + (6Z,9Z,12Z,15Z,18Z)-3-Oxotetracosapenta-6,9,12,15,18-enoyl-CoA in the cytosol. rxn07743 (EC 2.3.1.16, 2.3.1.9), encoded by CP000822_1_154 or CP000822_1_3508 or CP000822_1_369 or CP000822_1_457.
- CoA + 7-Methyl-3-oxo-6-octenoyl-CoA ⇌ Acetyl-CoA + 5-Methylhex-4-enoyl-CoA in the cytosol. 7-methyl-3-oxo-6-octenoyl-CoA:acetyl-CoA C-acyltransferase (EC 2.3.1.16, 2.3.1.9), encoded by CP000822_1_154 or CP000822_1_3508 or CP000822_1_369 or CP000822_1_457.
- CoA + 5-Methyl-3-oxo-4-hexenoyl-CoA ⇌ H+ + Acetyl-CoA + Dimethylacryloyl-CoA in the cytosol. 3-methylcrotonyl-CoA:acetyl-CoA C-acyltransferase (EC 2.3.1.16, 2.3.1.9), encoded by CP000822_1_154 or CP000822_1_3508 or CP000822_1_369 or CP000822_1_457.
- ATP + CoA + L-Malate → Phosphate + ADP + Malyl-CoA in the cytosol. (S)-Malate:CoA ligase (ADP-forming) (EC 6.2.1.9), encoded by (CP000822_1_2006 or CP000822_1_3207) and (CP000822_1_2007 or CP000822_1_3208).
- CoA + 3alpha,7alpha-Dihydroxy-5beta-24-oxocholestanoyl-CoA → Propionyl-CoA + Chenodeoxyglycocholoyl-CoA in the cytosol. acetyl-CoA C-acyltransferase, putative / 3-ketoacyl-CoA thiolase, putative (EC 2.3.1.16, 2.3.1.9), encoded by CP000822_1_154 or CP000822_1_3508 or CP000822_1_369 or CP000822_1_457.
- CoA + 3-Oxostearoyl-CoA → H+ + Acetyl-CoA + Palmitoyl-CoA in the cytosol. 3-ketoacyl-CoA thiolase (EC 2.3.1.16, 2.3.1.9), encoded by CP000822_1_154 or CP000822_1_3508 or CP000822_1_369 or CP000822_1_457.

Genes: CP000822_1_154, CP000822_1_3508, CP000822_1_369, CP000822_1_457, CP000822_1_2006, CP000822_1_3207, CP000822_1_2007, CP000822_1_3208, CP000822_1_155, CP000822_1_370, CP000822_1_722